Purine catabolism in Loigolactobacillus coryniformis
Subsystem of Lactobacillus_coryniformis_subsp_coryniformis_CECT_5711 (opencobra/cobratoolbox), a genome-scale metabolic model of Loigolactobacillus coryniformis. It holds 6 reactions and 13 genes.

1. 5aizc decarboxylase (5AIZCDC)
   proton + 5-amino-1-(5-phospho-D-ribosyl)imidazole-4-carboxylate → carbon dioxide + 5-amino-1-(5-phospho-D-ribosyl)imidazole  (cytosol)
   Genes: ((g.25201.CDS.1933 or g.25201.CDS.1297) and g.25201.CDS.1413) or (g.25201.CDS.1297 or g.25201.CDS.1933) or g.25201.CDS.1413

2. Adenosine deaminase (ADA), EC 3.5.4.4
   Water + proton + Adenosine → Ammonium + Inosine  (cytosol)
   Genes: g.25201.CDS.2118

3. adenosine hydrolase (ADNUC), EC 3.2.2.1, 3.2.2.7, 3.2.2.8
   Water + Adenosine → Adenine + D-ribose  (cytosol)
   Genes: g.25201.CDS.593 or g.25201.CDS.1079 or g.25201.CDS.1098 or g.25201.CDS.1796

4. guanine deaminase (GUAD), EC 3.5.4.3
   Water + proton + Guanine → Ammonium + Xanthine  (cytosol)
   Genes: g.25201.CDS.2118

5. Xanthine phosphoribosyltransferase, reversible (XPPTr)
   Diphosphate + Xanthosine 5'-phosphate ⇌ 5-Phospho-alpha-D-ribose 1-diphosphate + Xanthine  (cytosol)
   Genes: g.25201.CDS.1939 or g.25201.CDS.1641

6. xanthine:NAD+ oxidoreductase Purine metabolism EC:1.17.1.4 (r0502)
   Water + Nicotinamide adenine dinucleotide + Xanthine → proton + Nicotinamide adenine dinucleotide - reduced + Urate  (cytosol)
   Genes: g.25201.CDS.1731 and g.25201.CDS.1576 and g.25201.CDS.1782

Genes: g.25201.CDS.1933, g.25201.CDS.1297, g.25201.CDS.1413, g.25201.CDS.2118, g.25201.CDS.593, g.25201.CDS.1079, g.25201.CDS.1098, g.25201.CDS.1796, g.25201.CDS.1939, g.25201.CDS.1641, g.25201.CDS.1731, g.25201.CDS.1576, g.25201.CDS.1782